blankName (QuantitativeBiology/ai-hackathon-humangem): Miscellaneous
Organism: Homo sapiens
80 reactions and 95 genes.

1. carbonate hydro-lyase (carbon-dioxide-forming) (MAR05407), EC 4.2.1.1
   CO2 + H2O <-> H+ + HCO3-  (extracellular)
   Genes: CA12 or CA2 or CA9 or CA14 or CA6 or CA4
   Evidence: PMID 10938543, 11493685, 12713833, 12747791, 14640555, 17259996, 17504134, 17826101, 7011879, 7672338
   Rhea 10748; KEGG R00132; MetaNetX MNXR100482

2. carbonate hydro-lyase (carbon-dioxide-forming) (MAR03955), EC 4.2.1.1
   CO2 + H2O <-> H+ + HCO3-  (cytosol)
   Genes: CA2 or CA1 or CA3 or CA7 or CA13
   Rhea 10750, 10748; KEGG R10092; MetaNetX MNXR100482

3. methanol:hydrogen-peroxide oxidoreductase (MAR04201), EC 1.11.1.6, 1.11.1.7
   H2O2 + methanol -> formaldehyde + 2 H2O  (cytosol)
   Genes: PRDX6 or EPX or CAT or PXDN or LPO
   Evidence: PMID 12054464
   Rhea 30692, 30691; KEGG R00602; MetaNetX MNXR103159

4. methanol:NAD+ oxidoreductase (MAR04202), EC 1.1.1.244
   methanol + NAD+ -> formaldehyde + H+ + NADH  (cytosol)
   Genes: ADHFE1 or ADH6 or PTGR3 or ADH1A or ADH7 or ADH1B or ADH5 or ADH4 or ADH1C
   Rhea 19402, 19401; KEGG R00605; MetaNetX MNXR95708

5. MAR05127
   NH4+ <-> H+ + NH3  (cytosol)

6. MAR05128
   NH4+ <-> H+ + NH3  (extracellular)
   MetaNetX MNXR98786

7. Triphosphate phosphohydrolase (MAR05363), EC 3.6.1.25
   H2O + triphosphate -> H+ + Pi + PPi  (cytosol)
   Evidence: PMID 11278456
   Rhea 14157; KEGG R00138; MetaNetX MNXR103069

8. diphosphate phosphohydrolase (MAR07794)
   H2O + PPi -> H+ + 2 Pi  (nucleus)
   Genes: LHPP or PPA2 or PRUNE1 or PPA1
   Rhea 24577, 24576; KEGG R00004; MetaNetX MNXR100808

9. Triphosphate phosphohydrolase (MAR08617)
   H2O + triphosphate -> H+ + Pi + PPi  (mitochondria)
   Rhea 14157; KEGG R00138; MetaNetX MNXR103069

10. MAR08752, EC 1.11.1.7, 1.11.1.8, 1.11.2.2
   H2O2 + methanol -> formaldehyde + 2 H2O  (lysosome)
   Genes: MPO or TPO or PRDX6 or EPX or LPO
   Rhea 30692, 30691; MetaNetX MNXR103159

11. Ferredoxin:NADP+ oxidoreductase (MAR07741), EC 1.18.1.2
   H+ + NADP+ + 2 reduced ferredoxin <-> NADPH + 2 oxidized ferredoxin  (mitochondria)
   Genes: FDXR
   Rhea 20125; KEGG R01195; MetaNetX MNXR99609

12. Thioredoxin (Ubiquinone 10) Reductase (NADPH) (MAR01801), EC 1.8.1.9
   H+ + NADPH + ubiquinone -> NADP+ + ubiquinol  (cytosol)
   Genes: TXNRD1
   Evidence: PMID 12435734, 8577704, 8999974
   MetaNetX MNXR104922

13. Thioredoxin (Ubiquinone 10) Reductase (NADH) (MAR01808), EC 1.8.1.9
   H+ + NADH + ubiquinone -> NAD+ + ubiquinol  (cytosol)
   Genes: TXNRD1
   Evidence: PMID 12435734, 8577704, 8999974
   MetaNetX MNXR104923

14. Steroyl Coenzyme A, Hydrogen-Donor:Oxygen Oxidoreductase Polyunsaturated Fatty Acid Biosynthesis (MAR02126), EC 1.14.19.1
   2 ferrocytochrome B5 + 2 H+ + O2 + palmitoyl-CoA -> 2 ferricytochrome B5 + 2 H2O + palmitoleoyl-CoA  (cytosol)
   Genes: SCD or SCD5
   Evidence: PMID 15907797, 17530838, 18286258

15. Steroyl Coenzyme A, Hydrogen-Donor:Oxygen Oxidoreductase Polyunsaturated Fatty Acid Biosynthesis (MAR02128), EC 1.14.19.1
   2 ferrocytochrome B5 + 2 H+ + O2 + stearoyl-CoA -> 2 ferricytochrome B5 + 2 H2O + oleoyl-CoA  (cytosol)
   Genes: SCD or SCD5
   Evidence: PMID 15907797, 17530838, 18286258

16. 2-Amino-4-Hydroxy-6- (Erythro-1, 2, 3-Trihydroxypropyl) Dihydropteridine Triphosphate Phosphohydrolase (Alkaline Optimum) (MAR02186), EC 3.1.3.1
   3 H2O + 6-[(1S,2R)-1,2-dihydroxy-3-triphosphooxypropyl]-7,8-dihydropterin <-> dihydroneopterin + 2 H+ + 3 Pi  (extracellular)
   Genes: ALPL
   Evidence: PMID 1730777
   MetaNetX MNXR95665

17. 3, 4-Dihydroxymandelaldehyde:NAD+ Oxidoreductase Tyrosine Metabolism (MAR02188), EC 1.2.1.5
   H2O + NAD+ + 3,4-dihydroxymandelaldehyde <-> 2 H+ + NADH + 3,4-dihydroxymandelate  (mitochondria)
   Genes: ALDH3B1 or ALDH3A1 or ALDH3B2 or ALDH1A3
   Evidence: PMID 10424772, 11958479, 3466164
   MetaNetX MNXR94840

18. 3, 4-Dihydroxymandelaldehyde:NADP+ Oxidoreductase Tyrosine Metabolism (MAR02189), EC 1.2.1.5
   H2O + NADP+ + 3,4-dihydroxymandelaldehyde -> 2 H+ + NADPH + 3,4-dihydroxymandelate  (mitochondria)
   Genes: ALDH3B1 or ALDH3A1 or ALDH3B2 or ALDH1A3
   Evidence: PMID 11790142, 12604221
   MetaNetX MNXR94841

19. 3-Methoxy-4-Hydroxyphenylacetaldehyde:NAD+ Oxidoreductase Tyrosine Metabolism (MAR02192), EC 1.2.1.5
   H2O + NAD+ + 3-methoxy-4-hydroxyphenylacetaldehyde <-> 2 H+ + NADH + homovanillate  (mitochondria)
   Genes: ALDH3B1 or ALDH3A1 or ALDH3B2 or ALDH1A3
   Evidence: PMID 17379813, 18621017
   MetaNetX MNXR94912

20. 3-Methoxy-4-Hydroxyphenylacetaldehyde:NADP+ Oxidoreductase Tyrosine Metabolism (MAR02195), EC 1.2.1.5
   H2O + NADP+ + 3-methoxy-4-hydroxyphenylacetaldehyde -> 2 H+ + NADPH + homovanillate  (mitochondria)
   Genes: ALDH3B1 or ALDH3A1 or ALDH3B2 or ALDH1A3
   Evidence: PMID 1898068
   MetaNetX MNXR105380

21. 3-Methoxy-4-Hydroxyphenylglycolaldehyde:NAD+ Oxidoreductase Tyrosine Metabolism (MAR02196), EC 1.2.1.5
   H2O + NAD+ + 3-methoxy-4-hydroxyphenylglycolaldehyde <-> 2 H+ + NADH + vanillylmandelate  (mitochondria)
   Genes: ALDH3B1 or ALDH3A1 or ALDH3B2 or ALDH1A3
   Evidence: PMID 17379813, 18621017
   MetaNetX MNXR94928

22. 3-Methoxy-4-Hydroxyphenylglycolaldehyde:NADP+ Oxidoreductase Tyrosine Metabolism (MAR02197), EC 1.2.1.5
   H2O + NADP+ + 3-methoxy-4-hydroxyphenylglycolaldehyde -> 2 H+ + NADPH + vanillylmandelate  (mitochondria)
   Genes: ALDH3B1 or ALDH3A1 or ALDH3B2 or ALDH1A3
   Evidence: PMID 17379813, 18621017
   MetaNetX MNXR94929

23. Uroporphyrinogen I Carboxy-Lyase (MAR02198), EC 4.1.1.37
   4 H+ + uroporphyrinogen I <-> 4 CO2 + coproporphyrinogen I  (extracellular)
   Genes: UROD
   Evidence: PMID 17360334
   Rhea 31242, 31239; MetaNetX MNXR105381

24. Sterol O-Acyltransferase (MAR02306), EC 2.3.1.26
   cholesterol + (2E)-hexadecenoyl-CoA -> cholesterol-ester-palmn + CoA  (endoplasmic reticulum)
   Genes: SOAT1 or SOAT2
   Evidence: PMID 2760547, 7822296, 9242919
   MetaNetX MNXR105439

25. Glycerol-3-Phosphate 1-O-Acyltransferase (MAR02308), EC 2.3.1.15
   sn-glycerol-3-phosphate + (2E)-hexadecenoyl-CoA -> 1-acylglycerol-3P-palmn + CoA  (cytosol)
   Genes: GPAT3 or GPAT4
   Evidence: PMID 12573444, 17170135, 17389595

26. D-Galactosyl-N-Acetyl-D-Galactosaminyl- (N-Acetylneuraminyl)-D- Galactosyl-D-Glucosylceramide Galactohydrolase (MAR02341), EC 3.2.1.23
   H2O + GM1 -> galactose + GM2  (extracellular)
   Genes: GLB1
   Evidence: PMID 12133002, 4475632, 5810070
   MetaNetX MNXR105471

27. 2-Deoxyuridine 5-Diphosphate:Oxidized-Thioredoxin 2-Oxidoreductase (MAR02352), EC 1.17.4.1
   dADP + H2O + oxidized thioredoxin -> ADP + thioredoxin  (mitochondria)
   Genes: (RRM2B and TXN2 and RRM1 and RRM2) or (RRM2B and TXN and RRM1 and RRM2)
   Evidence: PMID 5553404, 5671058

28. 2-Deoxyuridine 5-Diphosphate:Oxidized-Thioredoxin 2-Oxidoreductase (MAR02357), EC 1.17.4.1
   dGDP + H2O + oxidized thioredoxin -> GDP + thioredoxin  (mitochondria)
   Genes: (RRM2B and TXN2 and RRM1 and RRM2) or (RRM2B and TXN and RRM1 and RRM2)
   Evidence: PMID 5553404, 5671058

29. Long-Chain-Acyl Coenzyme A Dehydrogenase (MAR02375), EC 2.3.1.86
   gamma-linolenoyl-CoA + 4 H+ + 2 malonyl-CoA + 2 NADPH + 2 O2 -> 4 CO2 + 2 CoA + dihomo-gamma-linolenoyl-CoA + 2 H2O + 2 NADP+  (endoplasmic reticulum)
   MetaNetX MNXR105476

30. Dihydrolipoyl Dehydrogenase (MAR02529), EC 1.8.1.4
   H+ + H2O2 + thiocyanate <-> H2O + hypothiocyanite  (extracellular)
   Genes: LPO
   Evidence: PMID 11013238, 9665099
   MetaNetX MNXR103471

31. Dihydrolipoyl Dehydrogenase (MAR02531), EC 1.8.1.4
   H+ + H2O2 + thiocyanate <-> H2O + hypothiocyanite  (lysosome)
   Genes: MPO or PRDX6
   Evidence: PMID 11013238, 9665099
   MetaNetX MNXR103471

32. MAR02639
   H2O + beta-casomorphin <-> isoleucine + beta-casomorphin (1-6)  (extracellular)
   Genes: ACE2
   Evidence: PMID 10969042, 11815627
   MetaNetX MNXR103492

33. MAR02641, EC 3.1.6.2
   H2O + neocasomorphin <-> isoleucine + neocasomorphin (1-5)  (extracellular)
   Genes: ACE2
   Evidence: PMID 10969042, 11815627
   MetaNetX MNXR103493

34. MAR02643
   H2O + apelin-13 <-> phenylalanine + apelin-(1-12)  (extracellular)
   Genes: ACE2
   Evidence: PMID 10969042, 11384769, 11815627
   MetaNetX MNXR103494

35. Chymase (MAR03042), EC 3.4.21.39
   2 H2O + kinetensin <-> leucine + phenylalanine + kinetensin 1-7  (extracellular)
   Genes: CMA1
   Evidence: PMID 1800960
   MetaNetX MNXR103643

36. Carboxypeptidase A (MAR03043), EC 3.4.17.1
   H2O + kinetensin <-> leucine + kinetensin 1-8  (extracellular)
   Genes: CPA1 or CPA2 or CPA5 or CPA6
   Evidence: PMID 1800960
   MetaNetX MNXR103644

37. Carboxypeptidase A (MAR03045), EC 3.4.17.1
   H2O + neuromedin N <-> leucine + neuromedin N(1-4)  (extracellular)
   Genes: CPA1 or CPA2 or CPA5 or CPA6
   Evidence: PMID 1309362
   MetaNetX MNXR103646

38. Peroxidase (MAR02645), EC 1.11.1.7
   3 H2O2 + 2 Cyanosulfurous Acid Anion -> 6 H+ + 2 H2O + 2 sulfite + 2 Cyanate  (cytosol)
   Genes: TPO or PRDX6
   Evidence: PMID 11013238

39. Peroxidase (MAR02647), EC 1.11.1.7
   3 H2O2 + 2 Cyanosulfurous Acid Anion -> 6 H+ + 2 H2O + 2 sulfite + 2 Cyanate  (extracellular)
   Genes: LPO
   Evidence: PMID 11013238

40. Peroxidase (MAR02694), EC 1.11.1.7
   3 H2O2 + 2 Cyanosulfurous Acid Anion -> 6 H+ + 2 H2O + 2 sulfite + 2 Cyanate  (lysosome)
   Genes: MPO or PRDX6
   Evidence: PMID 11013238

41. Peroxidase (MAR02696), EC 1.11.1.7
   3 H2O2 + 2 Cyanosulfurous Acid Anion -> 6 H+ + 2 H2O + 2 sulfite + 2 Cyanate  (nucleus)
   Genes: MPO
   Evidence: PMID 11013238

42. Neurolysin (MAR02698), EC 3.4.24.16
   H2O + neurotensin <-> neurotensin 1-10 + neurotensin 11-13  (mitochondria)
   Genes: NLN
   Evidence: PMID 11284698, 8869556, 9257187
   MetaNetX MNXR103498

43. Thimet Oligopeptidase (MAR02721), EC 3.4.24.15
   2 H2O + Dynorphin B <-> dynorphin A-(1-5) + Dynorphin B (10-13) + Dynorphin B (6-9)  (cytosol)
   Evidence: PMID 11284698, 8373360
   MetaNetX MNXR103500

44. 2',3'-Cyclic-Nucleotide 3'-Phosphodiesterase (MAR02958), EC 3.1.4.37
   H2O + 2,3-cyclic-UMP <-> H+ + 3-UMP  (extracellular)
   Genes: CNP
   Evidence: PMID 12225906
   MetaNetX MNXR94723

45. Steroid 21-Monooxygenase (MAR03038), EC 1.14.99.10
   H+ + NADH + O2 + allopregnanolone -> H2O + NAD+ + 21-hydroxyallopregnanolone  (endoplasmic reticulum)
   Genes: CYP21A2
   Evidence: PMID 12376740
   MetaNetX MNXR103631

46. MAR03039
   H+ + NADH + O2 + 8-Dehydrocholesterol -> H2O + NAD+ + 27Alpha-Hydroxy-8-Dehydrocholesterol  (cytosol)
   Evidence: PMID 11254748, 12581873
   MetaNetX MNXR103636

47. MAR03040
   H+ + NADH + O2 + 8-Dehydrocholesterol -> H2O + NAD+ + 27Alpha-Hydroxy-8-Dehydrocholesterol  (mitochondria)
   Genes: CYP27A1
   Evidence: PMID 11254748, 12581873
   MetaNetX MNXR103636

48. Tripeptidyl-Peptidase I (MAR03044), EC 3.4.14.9
   H2O + neuromedin B <-> neuromedin B(1-3) + neuromedin B(4-10)  (lysosome)
   Genes: TPP1
   Evidence: PMID 12038963
   MetaNetX MNXR103645

49. Glucuronosyltransferase (MAR03051), EC 2.4.1.17
   UDP-glucuronate + 3-carboxy-alpha-chromanol -> UDP + alpha-CEHC-glucuronide  (endoplasmic reticulum)
   Genes: UGT2B10 or UGT2B28 or UGT2B4 or UGT1A6 or UGT2B7 or UGT2B15 or UGT2B17 or UGT2B11 or UGT1A5 or UGT1A9 or UGT1A1 or UGT1A10 or UGT1A3 or UGT1A7 or UGT1A4
   Evidence: PMID 10191290
   MetaNetX MNXR103667

50. Glucuronosyltransferase (MAR03052), EC 2.4.1.17
   UDP-glucuronate + gamma-carboxyethyl-hydroxychroman -> UDP + gamma-CEHC-glucuronide  (endoplasmic reticulum)
   Genes: UGT2B10 or UGT2B28 or UGT2B4 or UGT1A6 or UGT2B7 or UGT2B15 or UGT2B17 or UGT2B11 or UGT1A5 or UGT1A9 or UGT1A1 or UGT1A10 or UGT1A3 or UGT1A7 or UGT1A4
   Evidence: PMID 10191290
   MetaNetX MNXR103668

51. MAR03126, EC 2.5.1.18
   H2O + 5-Ht-Moduline <-> L-Leucyl-L-Serine + L-Alanyl-L-Leucine  (cytosol)
   Evidence: PMID 10440096
   MetaNetX MNXR103677

52. Peptidyl-Dipeptidase A (MAR03127), EC 3.4.15.1
   H2O + N-acetyl-seryl-aspartyl-lysyl-proline <-> N-acetyl-seryl-aspartate + lysyl-proline  (extracellular)
   Genes: ACE2 or ACE
   Evidence: PMID 11244003
   MetaNetX MNXR103678

53. Quinine 3-Monooxygenase (MAR03133), EC 1.14.13.67
   H+ + NADPH + O2 + Diazepam -> formaldehyde + H2O + NADP+ + Nordazepam  (cytosol)
   Evidence: PMID 9586962
   MetaNetX MNXR103683

54. Quinine 3-Monooxygenase (MAR03134), EC 1.14.13.67
   H+ + NADPH + O2 + Diazepam -> H2O + NADP+ + formaldehyde + Nordazepam  (endoplasmic reticulum)
   Genes: CYP3A4
   Evidence: PMID 9586962

55. Peroxidase (MAR03140), EC 1.11.1.7
   chloride + H+ + H2O2 <-> H2O + hypochlorite  (extracellular)
   Genes: LPO
   Evidence: PMID 10753880
   MetaNetX MNXR103687

56. Peroxidase (MAR03147), EC 1.11.1.7
   H+ + nitrite + hypochlorite <-> H2O + nitryl-chloride  (extracellular)
   Genes: LPO
   Evidence: PMID 9450756
   MetaNetX MNXR103688

57. Peroxidase (MAR03141), EC 1.11.1.7
   H+ + H2O2 + chloride <-> H2O + hypochlorite  (lysosome)
   Genes: MPO or PRDX6
   Evidence: PMID 10753880
   MetaNetX MNXR103687

58. Peroxidase (MAR03148), EC 1.11.1.7
   H+ + hypochlorite + nitrite <-> H2O + nitryl-chloride  (lysosome)
   Genes: MPO or PRDX6
   Evidence: PMID 9450756
   MetaNetX MNXR103688

59. Peroxidase (MAR03145), EC 1.11.1.7
   H+ + H2O2 + chloride <-> H2O + hypochlorite  (nucleus)
   Genes: MPO
   Evidence: PMID 10753880
   Rhea 28221, 28218; MetaNetX MNXR103687

60. Peroxidase (MAR03152), EC 1.11.1.7
   H+ + hypochlorite + nitrite <-> H2O + nitryl-chloride  (nucleus)
   Genes: MPO
   Evidence: PMID 9450756
   MetaNetX MNXR103688

61. Beta-Glucuronidase (MAR03162), EC 3.2.1.31
   H2O + gamma-CEHC-glucuronide <-> H+ + glucuronate + gamma-carboxyethyl-hydroxychroman  (extracellular)
   Genes: KL
   Evidence: PMID 10191290
   MetaNetX MNXR103697

62. Beta-Glucuronidase (MAR03826), EC 3.2.1.31
   H2O + alpha-CEHC-glucuronide <-> H+ + glucuronate + 3-carboxy-alpha-chromanol  (extracellular)
   Genes: KL
   Evidence: PMID 10191290, 10690708, 11087858, 11818531
   MetaNetX MNXR103888

63. Beta-Glucuronidase (MAR03165), EC 3.2.1.31
   H2O + gamma-CEHC-glucuronide <-> glucuronate + H+ + gamma-carboxyethyl-hydroxychroman  (lysosome)
   Genes: GUSB
   Evidence: PMID 10191290
   MetaNetX MNXR103697

64. Beta-Glucuronidase (MAR03828), EC 3.2.1.31
   H2O + alpha-CEHC-glucuronide <-> glucuronate + H+ + 3-carboxy-alpha-chromanol  (lysosome)
   Genes: GUSB
   Evidence: PMID 10191290, 10690708, 11087858, 11818531
   MetaNetX MNXR103888

65. Glucuronosyltransferase (MAR03169), EC 2.4.1.17
   UDP-glucuronate + 2-Hydroxyamino-3,8-Dimethylimidazo[4,5-F]Quinoxaline -> H+ + UDP + 2-Hydroxyamino-Meiqx-N2-(Beta-1-Glucosiduronyl)-2-Hydroxyamino-3,8-Dimethylimidazo[4,5-F]Quinoxaline  (cytosol)
   Genes: UGT1A1
   Evidence: PMID 10537291

66. Glucuronosyltransferase (MAR03207), EC 2.4.1.17
   UDP-glucuronate + 2-Hydroxyamino-3,8-Dimethylimidazo[4,5-F]Quinoxaline -> H+ + UDP + 2-Hydroxyamino-Meiqx-N2-(Beta-1-Glucosiduronyl)-2-Hydroxyamino-3,8-Dimethylimidazo[4,5-F]Quinoxaline  (endoplasmic reticulum)
   Genes: UGT2B10 or UGT2B28 or UGT2B4 or UGT1A6 or UGT2B7 or UGT2B15 or UGT2B17 or UGT2B11 or UGT1A5 or UGT1A9 or UGT1A1 or UGT1A10 or UGT1A3 or UGT1A7 or UGT1A4
   Evidence: PMID 10537291
   MetaNetX MNXR103702

67. MAR03261
   3 DHA + 5 H+ + 5 O2- -> 3 10-peroxy-docosahexaenoate + 4 H2O  (cytosol)
   Evidence: PMID 10694406

68. MAR03914, EC 1.14.13.30
   3-(methylthio)propionic acid <-> Methanethiol + Acrylate  (cytosol)
   Evidence: PMID 479166
   MetaNetX MNXR103941

69. P-Cresol Sulfate Formation from P-Cresol (MAR10460)
   PAPS + P-Cresol -> PAP + P-Cresol Sulfate  (cytosol)
   Genes: SULT1A1
   Evidence: PMID 19667173, 22306194

70. Indoxyl Formation from Indole (MAR10461)
   H2O + NADP+ + Indole -> 2 H+ + NADPH + Indoxyl  (cytosol)
   Genes: CYP2E1
   Evidence: PMID 11808865, 12064372, 21343587

71. Indoxyl Sulfate Formation from Indoxyl (MAR10462)
   PAPS + Indoxyl -> PAP + Indoxyl Sulfate  (cytosol)
   Genes: SULT1A1
   Evidence: PMID 11808865, 12064372, 21343587

72. Band Membrane Protein-Methyltransferase (MAR11309)
   SAM + Band Membrane Protein (Universal, Erythrocyte --> 2.1,3,4.1) <-> H+ + SAH + Band Membrane Protein (Methylated, Universal, Erythrocyte -> 2.1,3,4.1)  (cytosol)
   Evidence: PMID 21749716
   MetaNetX MNXR96213

73. Oxaloacetate Decarboxylase (MAR11430)
   H+ + OAA -> CO2 + pyruvate  (cytosol)
   Genes: FAHD1
   Evidence: PMID 25575590
   Rhea 15642, 15641; MetaNetX MNXR102097

74. Transport of De-Fuc Form of Pa6, Lysosomal (MAR12126)
   de-Fuc form of PA6 (wo peptide linkage) [cytosol] <-> de-Fuc form of PA6 (wo peptide linkage) [lysosome]

75. MAR10070
   oxidized dithiothreitol + 3-hydroxy-2-methyl-3-phytyl-2,3-dihydronaphthoquinone -> dithiothreitol + 2,3-epoxy-2,3-dihydro-2-methyl-3-phytyl-1,4-naphthoquinone  (cytosol)

76. MAR20110
   H+ + OAA -> CO2 + pyruvate  (mitochondria)
   Genes: FAHD1
   Evidence: PMID 25575590
   Rhea 15642, 15641; MetaNetX MNXR102097

77. MAR20111, EC 2.3.3.9
   acetyl-CoA + glyoxalate + H2O -> CoA + H+ + malate  (mitochondria)
   Genes: CLYBL
   Evidence: PMID 24334609
   Rhea 18182, 18181; KEGG R00472; MetaNetX MNXR188337

78. MAR20014 (MAR20114)
   FADH2 + O2 -> FAD + H2O2  (peroxisome)
   Genes: ACOX1 or ACOX2 or ACOX3 or DAO or DDO or NOS2 or PAOX or PIPOX or XDH
   Evidence: PMID 30378035

79. MAR20167
   ubiquinone [mitochondria] + FMNH2 [cytosol] <-> FMN [cytosol] + ubiquinol [mitochondria]
   Genes: DHODH
   Evidence: PMID 34428349

80. MAR20168
   [protein]-N6-(lipoyl)lysine [cytosol] -> lipoamide [mitochondria]
   Genes: LIPT1
   Evidence: PMID 29987032